Path2Models BMID000000141222: Geraniol degradation
Organism: Geobacillus sp. (strain Y412MC61)
4 reactions and 4 genes.
The model assigns no subsystems; reactions are grouped by the KEGG pathway of their KEGG reaction, so a group may be only a fragment of its pathway. Arrows are two-way because the pipeline did not curate directions.

1. 3-methylcrotonyl-CoA:acetyl-CoA C-acyltransferase (MNXR17834_i), EC 2.3.1.16
   CoA + 5-methyl-3-oxo-4-hexenoyl-CoA ⇌ acetyl-CoA(4-) + 3-methylbut-2-enoyl-CoA  (intracellular)
   Genes: GYMC61_3087

2. 7-methyl-3-oxo-6-octenoyl-CoA:acetyl-CoA C-acyltransferase (MNXR60653_i), EC 2.3.1.-, 2.3.1.16
   CoA + 7-methyl-3-oxooct-6-enoyl-CoA OK ⇌ acetyl-CoA(4-) + 5-methylhex-4-enoyl-CoA  (intracellular)
   Genes: GYMC61_3087

3. R08092 (MNXR60654_i), EC 1.3.99.-
   FADH2 + (2E)-5-methylhexa-2,4-dienoyl-CoA ⇌ 5-methylhex-4-enoyl-CoA + FAD  (intracellular)
   Genes: GYMC61_3451

4. 3-hydroxy-3-(4-methylpent-3-en-1-yl)glutaryl-CoA acetate-lyase (7-methyl-3-oxooct-6-enoyl-CoA-forming) (MNXR56735_i), EC 4.1.3.26, 4.1.3.4
   4 H(+) + acetate + 7-methyl-3-oxooct-6-enoyl-CoA OK ⇌ 4 H(+) + 3-hydroxy-3-(4-methylpent-3-en-1-yl)glutaryl-CoA(5-)  (intracellular)
   Genes: GYMC61_2443 or GYMC61_3564

Genes: GYMC61_3087, GYMC61_3451, GYMC61_2443, GYMC61_3564